Biosynthesis of secondary metabolites - Xanthomonas theicola (part 1 of 3)
KEGG pathway xth01110
Organism: Xanthomonas theicola (Prokaryotes > Bacteria > other Gammaproteobacteria > Xanthomonas)
Projected from a reference pathway through KEGG orthologs, so not all of it need apply to this organism.
Only part of this genome's gene assignments is listed here.
Class: Pathway map

## Valine/isoleucine biosynthesis, pyruvate => valine / 2-oxobutanoate => isoleucine (module M00019, complete in this genome)
1) Pyruvate <=> (S)-2-Acetolactate. (S)-2-Acetolactate + CO2 <=> 2 Pyruvate (R00226, EC 2.2.1.6). Catalysed by acetolactate synthase I/II/III large subunit: G4Q83_16765; acetolactate synthase II small subunit: G4Q83_16760.
2) (S)-2-Acetolactate <=> 3-Hydroxy-3-methyl-2-oxobutanoic acid (R05071, EC 1.1.1.86). Catalysed by ketol-acid reductoisomerase: ilvC (G4Q83_16770).
3) 3-Hydroxy-3-methyl-2-oxobutanoic acid <=> (R)-2,3-Dihydroxy-3-methylbutanoate. (R)-2,3-Dihydroxy-3-methylbutanoate + NADP+ <=> 3-Hydroxy-3-methyl-2-oxobutanoic acid + NADPH + H+ (R04440, EC 1.1.1.86). Catalysed by ketol-acid reductoisomerase: ilvC.
  Alternative to steps 2-3: (S)-2-Acetolactate => (R)-2,3-Dihydroxy-3-methylbutanoate. (R)-2,3-Dihydroxy-3-methylbutanoate + NADP+ <=> (S)-2-Acetolactate + NADPH + H+ (R04439, EC 1.1.1.86). Catalysed by ketol-acid reductoisomerase: ilvC.
4) (R)-2,3-Dihydroxy-3-methylbutanoate <=> 3-Methyl-2-oxobutanoic acid. (R)-2,3-Dihydroxy-3-methylbutanoate <=> 3-Methyl-2-oxobutanoic acid + H2O (R04441, EC 4.2.1.9). Catalysed by dihydroxy-acid dehydratase: ilvD (G4Q83_17915).
5) 3-Methyl-2-oxobutanoic acid <=> L-Valine. L-Valine + 2-Oxoglutarate <=> 3-Methyl-2-oxobutanoic acid + L-Glutamate (R01214, EC 2.6.1.42). Catalysed by branched-chain amino acid aminotransferase: G4Q83_22205.
6) New starting compound: 2-Oxobutanoate <=> (S)-2-Aceto-2-hydroxybutanoate. Pyruvate + 2-Oxobutanoate <=> (S)-2-Aceto-2-hydroxybutanoate + CO2 (R08648, EC 2.2.1.6). Catalysed by acetolactate synthase I/II/III large subunit: G4Q83_16765; acetolactate synthase II small subunit: G4Q83_16760.
7) (S)-2-Aceto-2-hydroxybutanoate <=> (R)-3-Hydroxy-3-methyl-2-oxopentanoate (R05069, EC 1.1.1.86). Catalysed by ketol-acid reductoisomerase: ilvC.
8) (R)-3-Hydroxy-3-methyl-2-oxopentanoate <=> (R)-2,3-Dihydroxy-3-methylpentanoate. (R)-2,3-Dihydroxy-3-methylpentanoate + NADP+ <=> (R)-3-Hydroxy-3-methyl-2-oxopentanoate + NADPH + H+ (R05068, EC 1.1.1.86). Catalysed by ketol-acid reductoisomerase: ilvC.
9) (R)-2,3-Dihydroxy-3-methylpentanoate <=> (S)-3-Methyl-2-oxopentanoic acid. (R)-2,3-Dihydroxy-3-methylpentanoate <=> (S)-3-Methyl-2-oxopentanoic acid + H2O (R05070, EC 4.2.1.9). Catalysed by dihydroxy-acid dehydratase: ilvD.
10) (S)-3-Methyl-2-oxopentanoic acid <=> L-Isoleucine. L-Isoleucine + 2-Oxoglutarate <=> (S)-3-Methyl-2-oxopentanoic acid + L-Glutamate (R02199, EC 2.6.1.42). Catalysed by branched-chain amino acid aminotransferase: G4Q83_22205.

## Histidine biosynthesis, PRPP => histidine (module M00026, complete in this genome)
1) 5-Phospho-alpha-D-ribose 1-diphosphate <=> 1-(5-Phospho-D-ribosyl)-ATP. 1-(5-Phospho-D-ribosyl)-ATP + Diphosphate <=> ATP + 5-Phospho-alpha-D-ribose 1-diphosphate (R01071, EC 2.4.2.17). Catalysed by ATP phosphoribosyltransferase: G4Q83_07605.
2) 1-(5-Phospho-D-ribosyl)-ATP <=> Phosphoribosyl-AMP. 1-(5-Phospho-D-ribosyl)-ATP + H2O <=> Phosphoribosyl-AMP + Diphosphate (R04035, EC 3.6.1.31). Catalysed by phosphoribosyl-AMP cyclohydrolase / phosphoribosyl-ATP pyrophosphohydrolase: G4Q83_07640.
3) Phosphoribosyl-AMP <=> 5-(5-Phospho-D-ribosylaminoformimino)-1-(5-phosphoribosyl)-imidazole-4-carboxamide. Phosphoribosyl-AMP + H2O <=> 5-(5-Phospho-D-ribosylaminoformimino)-1-(5-phosphoribosyl)-imidazole-4-carboxamide (R04037, EC 3.5.4.19). Catalysed by phosphoribosyl-AMP cyclohydrolase / phosphoribosyl-ATP pyrophosphohydrolase: G4Q83_07640.
4) 5-(5-Phospho-D-ribosylaminoformimino)-1-(5-phosphoribosyl)-imidazole-4-carboxamide <=> N-(5'-Phospho-D-1'-ribulosylformimino)-5-amino-1-(5''-phospho-D-ribosyl)-4-imidazolecarboxamide (R04640, EC 5.3.1.16). Catalysed by phosphoribosylformimino-5-aminoimidazole carboxamide ribotide isomerase: hisA (G4Q83_07630).
5) N-(5'-Phospho-D-1'-ribulosylformimino)-5-amino-1-(5''-phospho-D-ribosyl)-4-imidazolecarboxamide <=> D-erythro-1-(Imidazol-4-yl)glycerol 3-phosphate. N-(5'-Phospho-D-1'-ribulosylformimino)-5-amino-1-(5''-phospho-D-ribosyl)-4-imidazolecarboxamide + L-Glutamine <=> D-erythro-1-(Imidazol-4-yl)glycerol 3-phosphate + 1-(5'-Phosphoribosyl)-5-amino-4-imidazolecarboxamide + L-Glutamate (R04558, EC 4.3.2.10). Catalysed by imidazole glycerol-phosphate synthase subunit HisF: hisF (G4Q83_07635); imidazole glycerol-phosphate synthase subunit HisH: hisH (G4Q83_07625).
6) D-erythro-1-(Imidazol-4-yl)glycerol 3-phosphate <=> 3-(Imidazol-4-yl)-2-oxopropyl phosphate. D-erythro-1-(Imidazol-4-yl)glycerol 3-phosphate <=> 3-(Imidazol-4-yl)-2-oxopropyl phosphate + H2O (R03457, EC 4.2.1.19). Catalysed by imidazoleglycerol-phosphate dehydratase / histidinol-phosphatase: hisB (G4Q83_07620).
7) 3-(Imidazol-4-yl)-2-oxopropyl phosphate <=> L-Histidinol phosphate. L-Histidinol phosphate + 2-Oxoglutarate <=> 3-(Imidazol-4-yl)-2-oxopropyl phosphate + L-Glutamate (R03243, EC 2.6.1.9). Catalysed by histidinol-phosphate aminotransferase: G4Q83_01610, G4Q83_07615, G4Q83_18785.
8) L-Histidinol phosphate <=> L-Histidinol. L-Histidinol phosphate + H2O <=> L-Histidinol + Orthophosphate (R03013, EC 3.1.3.15). Catalysed by imidazoleglycerol-phosphate dehydratase / histidinol-phosphatase: hisB.
9) L-Histidinol <=> L-Histidinal. L-Histidinol + NAD+ <=> L-Histidinal + NADH + H+ (R03012, EC 1.1.1.23). Catalysed by histidinol dehydrogenase: hisD (G4Q83_07610).
10) L-Histidinal <=> L-Histidine. L-Histidinal + H2O + NAD+ <=> L-Histidine + NADH + H+ (R01163, EC 1.1.1.23). Catalysed by histidinol dehydrogenase: hisD.

## Riboflavin biosynthesis, plants and bacteria, GTP => riboflavin/FMN/FAD (module M00125, complete in this genome)
1) GTP <=> 2,5-Diamino-6-(5-phospho-D-ribosylamino)pyrimidin-4(3H)-one. GTP + 4 H2O <=> Formate + 2,5-Diamino-6-(5-phospho-D-ribosylamino)pyrimidin-4(3H)-one + 2 Orthophosphate (R00425, EC 3.5.4.25). Catalysed by GTP cyclohydrolase II: ribA (G4Q83_20410); 3,4-dihydroxy 2-butanone 4-phosphate synthase / GTP cyclohydrolase II: ribB (G4Q83_13980).
2) 2,5-Diamino-6-(5-phospho-D-ribosylamino)pyrimidin-4(3H)-one <=> 5-Amino-6-(5'-phosphoribosylamino)uracil. 2,5-Diamino-6-(5-phospho-D-ribosylamino)pyrimidin-4(3H)-one + H2O <=> 5-Amino-6-(5'-phosphoribosylamino)uracil + Ammonia (R03459, EC 3.5.4.26). Catalysed by diaminohydroxyphosphoribosylaminopyrimidine deaminase / 5-amino-6-(5-phosphoribosylamino)uracil reductase: ribD (G4Q83_13990).
3) 5-Amino-6-(5'-phosphoribosylamino)uracil <=> 5-Amino-6-(5'-phospho-D-ribitylamino)uracil. 5-Amino-6-(5'-phospho-D-ribitylamino)uracil + NADP+ <=> 5-Amino-6-(5'-phosphoribosylamino)uracil + NADPH + H+ (R03458, EC 1.1.1.193). Catalysed by diaminohydroxyphosphoribosylaminopyrimidine deaminase / 5-amino-6-(5-phosphoribosylamino)uracil reductase: ribD.
4) 5-Amino-6-(5'-phospho-D-ribitylamino)uracil <=> 5-Amino-6-(1-D-ribitylamino)uracil. 5-Amino-6-(5'-phospho-D-ribitylamino)uracil + H2O <=> 5-Amino-6-(1-D-ribitylamino)uracil + Orthophosphate (R07280, EC 3.1.3.104). Catalysed by FMN hydrolase / 5-amino-6-(5-phospho-D-ribitylamino)uracil phosphatase: G4Q83_18690.
5) New starting compound: D-Ribulose 5-phosphate <=> L-3,4-Dihydroxybutan-2-one 4-phosphate. D-Ribulose 5-phosphate <=> L-3,4-Dihydroxybutan-2-one 4-phosphate + Formate (R07281, EC 4.1.99.12). Catalysed by 3,4-dihydroxy 2-butanone 4-phosphate synthase / GTP cyclohydrolase II: ribB.
6) 5-Amino-6-(1-D-ribitylamino)uracil + L-3,4-Dihydroxybutan-2-one 4-phosphate <=> 6,7-Dimethyl-8-(D-ribityl)lumazine. 5-Amino-6-(1-D-ribitylamino)uracil + L-3,4-Dihydroxybutan-2-one 4-phosphate <=> 6,7-Dimethyl-8-(D-ribityl)lumazine + 2 H2O + Orthophosphate (R04457, EC 2.5.1.78). Catalysed by 6,7-dimethyl-8-ribityllumazine synthase: G4Q83_13975.
7) 6,7-Dimethyl-8-(D-ribityl)lumazine <=> Riboflavin. 2 6,7-Dimethyl-8-(D-ribityl)lumazine <=> Riboflavin + 5-Amino-6-(1-D-ribitylamino)uracil (R00066, EC 2.5.1.9). Catalysed by riboflavin synthase: G4Q83_13985.
8) Riboflavin <=> FMN. ATP + Riboflavin <=> ADP + FMN (R00549, EC 2.7.1.26). Catalysed by riboflavin kinase / FMN adenylyltransferase: G4Q83_01145.
9) FMN <=> FAD. ATP + FMN <=> Diphosphate + FAD (R00161, EC 2.7.7.2). Catalysed by riboflavin kinase / FMN adenylyltransferase: G4Q83_01145.

## Heme biosynthesis, plants and bacteria, glutamate => heme (module M00121, complete in this genome)
1) L-Glutamate <=> L-Glutamyl-tRNA(Glu). tRNA(Glu) + L-Glutamate + ATP <=> L-Glutamyl-tRNA(Glu) + Diphosphate + AMP (R05578, EC 6.1.1.17). Catalysed by glutamyl-tRNA synthetase: gltX (G4Q83_06220).
2) L-Glutamyl-tRNA(Glu) <=> (S)-4-Amino-5-oxopentanoate. L-Glutamyl-tRNA(Glu) + NADPH + H+ <=> (S)-4-Amino-5-oxopentanoate + tRNA(Glu) + NADP+ (R04109, EC 1.2.1.70). Catalysed by glutamyl-tRNA reductase: G4Q83_00075.
3) (S)-4-Amino-5-oxopentanoate <=> 5-Aminolevulinate. 5-Aminolevulinate <=> (S)-4-Amino-5-oxopentanoate (R02272, EC 5.4.3.8). Catalysed by glutamate-1-semialdehyde 2,1-aminomutase: hemL (G4Q83_01625).
4) 5-Aminolevulinate <=> Porphobilinogen. 2 5-Aminolevulinate <=> Porphobilinogen + 2 H2O (R00036, EC 4.2.1.24). Catalysed by porphobilinogen synthase: hemB (G4Q83_15150).
5) Porphobilinogen <=> Hydroxymethylbilane. 4 Porphobilinogen + H2O <=> Hydroxymethylbilane + 4 Ammonia (R00084, EC 2.5.1.61). Catalysed by hydroxymethylbilane synthase: hemC (G4Q83_15930).
6) Hydroxymethylbilane <=> Uroporphyrinogen III. Hydroxymethylbilane <=> Uroporphyrinogen III + H2O (R03165, EC 4.2.1.75). Catalysed by uroporphyrinogen-III synthase: G4Q83_18855.
7) Uroporphyrinogen III <=> Coproporphyrinogen III. Uroporphyrinogen III <=> Coproporphyrinogen III + 4 CO2 (R03197, EC 4.1.1.37). Catalysed by uroporphyrinogen decarboxylase: G4Q83_03695.
8) Coproporphyrinogen III <=> Protoporphyrinogen IX. Coproporphyrinogen III + Oxygen <=> Protoporphyrinogen IX + 2 CO2 + 2 H2O (R03220, EC 1.3.3.3). Catalysed by coproporphyrinogen III oxidase: hemF (G4Q83_18790).
9) Protoporphyrinogen IX => Protoporphyrin. Reaction R03222 or R09489 or R12605.
10) Protoporphyrin <=> Heme. Protoporphyrin + Fe2+ <=> Heme + 2 H+ (R00310, EC 4.98.1.1). Catalysed by protoporphyrin/coproporphyrin ferrochelatase: hemH (G4Q83_16650).

## C5 isoprenoid biosynthesis, non-mevalonate pathway (module M00096, complete in this genome)
1) D-Glyceraldehyde 3-phosphate + Pyruvate <=> 1-Deoxy-D-xylulose 5-phosphate. Pyruvate + D-Glyceraldehyde 3-phosphate <=> 1-Deoxy-D-xylulose 5-phosphate + CO2 (R05636, EC 2.2.1.7). Catalysed by 1-deoxy-D-xylulose-5-phosphate synthase: dxs (G4Q83_06770).
2) 1-Deoxy-D-xylulose 5-phosphate <=> 2-C-Methyl-D-erythritol 4-phosphate. 2-C-Methyl-D-erythritol 4-phosphate + NADP+ <=> 1-Deoxy-D-xylulose 5-phosphate + NADPH + H+ (R05688, EC 1.1.1.267). Catalysed by 1-deoxy-D-xylulose-5-phosphate reductoisomerase: G4Q83_13415.
3) 2-C-Methyl-D-erythritol 4-phosphate <=> 4-(Cytidine 5'-diphospho)-2-C-methyl-D-erythritol. 2-C-Methyl-D-erythritol 4-phosphate + CTP <=> 4-(Cytidine 5'-diphospho)-2-C-methyl-D-erythritol + Diphosphate (R05633, EC 2.7.7.60). Catalysed by 2-C-methyl-D-erythritol 4-phosphate cytidylyltransferase: G4Q83_11690.
4) 4-(Cytidine 5'-diphospho)-2-C-methyl-D-erythritol <=> 2-Phospho-4-(cytidine 5'-diphospho)-2-C-methyl-D-erythritol. 4-(Cytidine 5'-diphospho)-2-C-methyl-D-erythritol + ATP <=> 2-Phospho-4-(cytidine 5'-diphospho)-2-C-methyl-D-erythritol + ADP (R05634, EC 2.7.1.148). Catalysed by 4-diphosphocytidyl-2-C-methyl-D-erythritol kinase: ispE (G4Q83_00090).
5) 2-Phospho-4-(cytidine 5'-diphospho)-2-C-methyl-D-erythritol <=> 2-C-Methyl-D-erythritol 2,4-cyclodiphosphate. 2-Phospho-4-(cytidine 5'-diphospho)-2-C-methyl-D-erythritol <=> 2-C-Methyl-D-erythritol 2,4-cyclodiphosphate + CMP (R05637, EC 4.6.1.12). Catalysed by 2-C-methyl-D-erythritol 2,4-cyclodiphosphate synthase: G4Q83_11685.
6) 2-C-Methyl-D-erythritol 2,4-cyclodiphosphate <=> 1-Hydroxy-2-methyl-2-butenyl 4-diphosphate. 2-C-Methyl-D-erythritol 2,4-cyclodiphosphate + 2 Reduced ferredoxin <=> 1-Hydroxy-2-methyl-2-butenyl 4-diphosphate + H2O + 2 Oxidized ferredoxin (R08689, EC 1.17.7.1). Catalysed by (E)-4-hydroxy-3-methylbut-2-enyl-diphosphate synthase: ispG (G4Q83_08070). Alternatively: 1-Hydroxy-2-methyl-2-butenyl 4-diphosphate + H2O + Oxidized flavodoxin <=> 2-C-Methyl-D-erythritol 2,4-cyclodiphosphate + Reduced flavodoxin (R10859, EC 1.17.7.3). Catalysed by (E)-4-hydroxy-3-methylbut-2-enyl-diphosphate synthase: ispG.
7) 1-Hydroxy-2-methyl-2-butenyl 4-diphosphate <=> Isopentenyl diphosphate. 1-Hydroxy-2-methyl-2-butenyl 4-diphosphate + 2 Reduced ferredoxin + 2 H+ <=> Isopentenyl diphosphate + 2 Oxidized ferredoxin + H2O (R05884, EC 1.17.7.4). Catalysed by 4-hydroxy-3-methylbut-2-en-1-yl diphosphate reductase: ispH (G4Q83_01160).
8) Isopentenyl diphosphate <=> Dimethylallyl diphosphate (R01123, EC 5.3.3.2). Catalysed by isopentenyl-diphosphate Delta-isomerase: G4Q83_03535.

## Siroheme biosynthesis, glutamyl-tRNA => siroheme (module M00846, complete in this genome)
1) L-Glutamyl-tRNA(Glu) <=> (S)-4-Amino-5-oxopentanoate. Reaction R04109 (G4Q83_00075), as in step 2 of module M00121.
2) (S)-4-Amino-5-oxopentanoate <=> 5-Aminolevulinate. Reaction R02272 (hemL), as in step 3 of module M00121.
3) 5-Aminolevulinate <=> Porphobilinogen. Reaction R00036 (hemB), as in step 4 of module M00121.
4) Porphobilinogen <=> Hydroxymethylbilane. Reaction R00084 (hemC), as in step 5 of module M00121.
5) Hydroxymethylbilane <=> Uroporphyrinogen III. Reaction R03165 (G4Q83_18855), as in step 6 of module M00121.
6) Uroporphyrinogen III <=> Precorrin 2. 2 S-Adenosyl-L-methionine + Uroporphyrinogen III <=> 2 S-Adenosyl-L-homocysteine + Precorrin 2 (R03194, EC 2.1.1.107). Catalysed by uroporphyrin-III C-methyltransferase / precorrin-2 dehydrogenase / sirohydrochlorin ferrochelatase: cobA (G4Q83_10810); uroporphyrin-III C-methyltransferase: G4Q83_18850.
7) Precorrin 2 <=> Sirohydrochlorin. Precorrin 2 + NAD+ <=> Sirohydrochlorin + NADH + H+ (R03947, EC 1.3.1.76). Catalysed by uroporphyrin-III C-methyltransferase / precorrin-2 dehydrogenase / sirohydrochlorin ferrochelatase: cobA; precorrin-2 dehydrogenase: G4Q83_15205.
8) Sirohydrochlorin <=> Siroheme. Siroheme + 2 H+ <=> Fe2+ + Sirohydrochlorin (R02864, EC 4.99.1.4). Catalysed by uroporphyrin-III C-methyltransferase / precorrin-2 dehydrogenase / sirohydrochlorin ferrochelatase: cobA.

## Shikimate pathway, phosphoenolpyruvate + erythrose-4P => chorismate (module M00022, complete in this genome)
1) Phosphoenolpyruvate + D-Erythrose 4-phosphate <=> 2-Dehydro-3-deoxy-D-arabino-heptonate 7-phosphate. Phosphoenolpyruvate + D-Erythrose 4-phosphate + H2O <=> 2-Dehydro-3-deoxy-D-arabino-heptonate 7-phosphate + Orthophosphate (R01826, EC 2.5.1.54). Catalysed by 3-deoxy-7-phosphoheptulonate synthase: G4Q83_14790, G4Q83_16120.
2) 2-Dehydro-3-deoxy-D-arabino-heptonate 7-phosphate <=> 3-Dehydroquinate. 2-Dehydro-3-deoxy-D-arabino-heptonate 7-phosphate <=> 3-Dehydroquinate + Orthophosphate (R03083, EC 4.2.3.4). Catalysed by 3-dehydroquinate synthase: G4Q83_03715.
3) 3-Dehydroquinate <=> 3-Dehydroshikimate. 3-Dehydroquinate <=> 3-Dehydroshikimate + H2O (R03084, EC 4.2.1.10). Catalysed by 3-dehydroquinate dehydratase I: G4Q83_17365, G4Q83_17855; 3-dehydroquinate dehydratase II: aroQ (G4Q83_00480).
4) 3-Dehydroshikimate <=> Shikimate. Shikimate + NADP+ <=> 3-Dehydroshikimate + NADPH + H+ (R02413, EC 1.1.1.25). Catalysed by shikimate dehydrogenase: aroE (G4Q83_20755).
5) Shikimate <=> Shikimate 3-phosphate. ATP + Shikimate <=> ADP + Shikimate 3-phosphate (R02412, EC 2.7.1.71). Catalysed by shikimate kinase: G4Q83_03720.
6) Shikimate 3-phosphate <=> 5-O-(1-Carboxyvinyl)-3-phosphoshikimate. Phosphoenolpyruvate + Shikimate 3-phosphate <=> Orthophosphate + 5-O-(1-Carboxyvinyl)-3-phosphoshikimate (R03460, EC 2.5.1.19). Catalysed by 3-phosphoshikimate 1-carboxyvinyltransferase: aroA (G4Q83_05620).
7) 5-O-(1-Carboxyvinyl)-3-phosphoshikimate <=> Chorismate. 5-O-(1-Carboxyvinyl)-3-phosphoshikimate <=> Chorismate + Orthophosphate (R01714, EC 4.2.3.5). Catalysed by chorismate synthase: aroC (G4Q83_02015).

## Tryptophan biosynthesis, chorismate => tryptophan (module M00023, complete in this genome)
1) Chorismate <=> Anthranilate. Chorismate + Ammonia <=> Anthranilate + Pyruvate + H2O (R00985, EC 4.1.3.27). Catalysed by anthranilate synthase component I: G4Q83_16890; anthranilate synthase component II: G4Q83_17555. Alternatively: Chorismate + L-Glutamine <=> Anthranilate + Pyruvate + L-Glutamate (R00986, EC 4.1.3.27). Catalysed by anthranilate synthase component I: G4Q83_16890; anthranilate synthase component II: G4Q83_17555.
2) Anthranilate <=> N-(5-Phospho-D-ribosyl)anthranilate. N-(5-Phospho-D-ribosyl)anthranilate + Diphosphate <=> Anthranilate + 5-Phospho-alpha-D-ribose 1-diphosphate (R01073, EC 2.4.2.18). Catalysed by anthranilate phosphoribosyltransferase: trpD (G4Q83_17565).
3) N-(5-Phospho-D-ribosyl)anthranilate <=> 1-(2-Carboxyphenylamino)-1-deoxy-D-ribulose 5-phosphate (R03509, EC 5.3.1.24). Catalysed by phosphoribosylanthranilate isomerase: G4Q83_02045.
4) 1-(2-Carboxyphenylamino)-1-deoxy-D-ribulose 5-phosphate <=> Indoleglycerol phosphate. 1-(2-Carboxyphenylamino)-1-deoxy-D-ribulose 5-phosphate <=> Indoleglycerol phosphate + CO2 + H2O (R03508, EC 4.1.1.48). Catalysed by indole-3-glycerol phosphate synthase: trpC (G4Q83_17570).
5) Indoleglycerol phosphate <=> L-Tryptophan. L-Serine + Indoleglycerol phosphate <=> L-Tryptophan + D-Glyceraldehyde 3-phosphate + H2O (R02722, EC 4.2.1.20). Catalysed by tryptophan synthase alpha chain: G4Q83_02065; tryptophan synthase beta chain: trpB (G4Q83_02055).

## Threonine biosynthesis, aspartate => homoserine => threonine (module M00018, complete in this genome)
1) L-Aspartate <=> 4-Phospho-L-aspartate. ATP + L-Aspartate <=> ADP + 4-Phospho-L-aspartate (R00480, EC 2.7.2.4). Catalysed by bifunctional aspartokinase / homoserine dehydrogenase 1: thrA (G4Q83_09560); bifunctional diaminopimelate decarboxylase / aspartate kinase: G4Q83_06625.
2) 4-Phospho-L-aspartate <=> L-Aspartate 4-semialdehyde. L-Aspartate 4-semialdehyde + Orthophosphate + NADP+ <=> 4-Phospho-L-aspartate + NADPH + H+ (R02291, EC 1.2.1.11). Catalysed by aspartate-semialdehyde dehydrogenase: G4Q83_02025.
3) L-Aspartate 4-semialdehyde <=> L-Homoserine. L-Homoserine + NAD+ <=> L-Aspartate 4-semialdehyde + NADH + H+ (R01773, EC 1.1.1.3). Catalysed by homoserine dehydrogenase: G4Q83_03630; bifunctional aspartokinase / homoserine dehydrogenase 1: thrA. Alternatively: L-Homoserine + NADP+ <=> L-Aspartate 4-semialdehyde + NADPH + H+ (R01775, EC 1.1.1.3). Catalysed by homoserine dehydrogenase: G4Q83_03630; bifunctional aspartokinase / homoserine dehydrogenase 1: thrA.
4) L-Homoserine <=> O-Phospho-L-homoserine. ATP + L-Homoserine <=> ADP + O-Phospho-L-homoserine (R01771, EC 2.7.1.39). Catalysed by homoserine kinase: G4Q83_09555.
5) O-Phospho-L-homoserine <=> L-Threonine. O-Phospho-L-homoserine + H2O <=> L-Threonine + Orthophosphate (R01466, EC 4.2.3.1). Catalysed by threonine synthase: thrC (G4Q83_07550).

## Leucine biosynthesis, 2-oxoisovalerate => 2-oxoisocaproate (module M00432, complete in this genome)
1) 3-Methyl-2-oxobutanoic acid + Acetyl-CoA <=> alpha-Isopropylmalate. alpha-Isopropylmalate + CoA <=> Acetyl-CoA + 3-Methyl-2-oxobutanoic acid + H2O (R01213, EC 2.3.3.13). Catalysed by 2-isopropylmalate synthase: G4Q83_16750.
2) alpha-Isopropylmalate <=> (2R,3S)-3-Isopropylmalate. alpha-Isopropylmalate <=> 2-Isopropylmaleate + H2O (R03968, EC 4.2.1.33). Catalysed by 3-isopropylmalate/(R)-2-methylmalate dehydratase large subunit: leuC (G4Q83_16740); 3-isopropylmalate/(R)-2-methylmalate dehydratase small subunit: leuD (G4Q83_16735). Then: (2R,3S)-3-Isopropylmalate <=> 2-Isopropylmaleate + H2O (R04001, EC 4.2.1.33). Catalysed by 3-isopropylmalate/(R)-2-methylmalate dehydratase large subunit: leuC; 3-isopropylmalate/(R)-2-methylmalate dehydratase small subunit: leuD.
3) (2R,3S)-3-Isopropylmalate => 4-Methyl-2-oxopentanoate. (2R,3S)-3-Isopropylmalate + NAD+ <=> (2S)-2-Isopropyl-3-oxosuccinate + NADH + H+ (R04426, EC 1.1.1.85). Catalysed by 3-isopropylmalate dehydrogenase: leuB (G4Q83_16730). Then: 4-Methyl-2-oxopentanoate + CO2 <=> (2S)-2-Isopropyl-3-oxosuccinate (R01652). Non-enzymatic.

## dTDP-L-Rha biosynthesis, Glc-1P => dTDP-L-Rha (module M00793, complete in this genome)
1) D-Glucose 1-phosphate <=> dTDP-glucose. dTTP + D-Glucose 1-phosphate <=> Diphosphate + dTDP-glucose (R02328, EC 2.7.7.24). Catalysed by glucose-1-phosphate thymidylyltransferase: rfbA (G4Q83_09050).
2) dTDP-glucose <=> dTDP-4-oxo-6-deoxy-D-glucose. dTDP-glucose <=> dTDP-4-oxo-6-deoxy-D-glucose + H2O (R06513, EC 4.2.1.46). Catalysed by dTDP-glucose 4,6-dehydratase: rfbB (G4Q83_09055).
3) dTDP-4-oxo-6-deoxy-D-glucose <=> dTDP-4-dehydro-beta-L-rhamnose (R06514, EC 5.1.3.13). Catalysed by dTDP-4-dehydrorhamnose 3,5-epimerase: rfbC (G4Q83_09045).
4) dTDP-4-dehydro-beta-L-rhamnose <=> dTDP-L-rhamnose. dTDP-L-rhamnose + NADP+ <=> dTDP-4-dehydro-beta-L-rhamnose + NADPH + H+ (R02777, EC 1.1.1.133). Catalysed by dTDP-4-dehydrorhamnose reductase: rfbD (G4Q83_09040).

## Phenylalanine biosynthesis, chorismate => phenylpyruvate => phenylalanine (module M00024, complete in this genome)
1) Chorismate <=> Prephenate (R01715, EC 5.4.99.5). Catalysed by chorismate mutase: G4Q83_02750; chorismate mutase / prephenate dehydratase: pheA (G4Q83_05615).
2) Prephenate <=> Phenylpyruvate. Prephenate <=> Phenylpyruvate + H2O + CO2 (R01373, EC 4.2.1.51, 4.2.1.91). Catalysed by cyclohexadienyl dehydratase: G4Q83_17425; chorismate mutase / prephenate dehydratase: pheA.
3) Phenylpyruvate <=> L-Phenylalanine. L-Phenylalanine + 2-Oxoglutarate <=> Phenylpyruvate + L-Glutamate (R00694, EC 2.6.1.57, 2.6.1.9). Catalysed by histidinol-phosphate aminotransferase: G4Q83_01610, G4Q83_07615, G4Q83_18785; aromatic-amino-acid transaminase: G4Q83_17165.

## C10-C20 isoprenoid biosynthesis, bacteria (module M00364, complete in this genome)
1) Dimethylallyl diphosphate + Isopentenyl diphosphate <=> Geranyl diphosphate. Dimethylallyl diphosphate + Isopentenyl diphosphate <=> Diphosphate + Geranyl diphosphate (R01658, EC 2.5.1.1). Catalysed by farnesyl diphosphate synthase: G4Q83_01735, G4Q83_03515.
2) Geranyl diphosphate + Isopentenyl diphosphate <=> trans,trans-Farnesyl diphosphate. Geranyl diphosphate + Isopentenyl diphosphate <=> Diphosphate + trans,trans-Farnesyl diphosphate (R02003, EC 2.5.1.10). Catalysed by farnesyl diphosphate synthase: G4Q83_01735, G4Q83_03515.
3) trans,trans-Farnesyl diphosphate + Isopentenyl diphosphate <=> Geranylgeranyl diphosphate. Reaction R02061.

## Lysine biosynthesis, DAP aminotransferase pathway, aspartate => lysine (module M00527, partly present)
1) L-Aspartate <=> 4-Phospho-L-aspartate. Reaction R00480 (thrA, G4Q83_06625), as in step 1 of module M00018.
2) 4-Phospho-L-aspartate <=> L-Aspartate 4-semialdehyde. Reaction R02291 (G4Q83_02025), as in step 2 of module M00018.
3) L-Aspartate 4-semialdehyde <=> (2S,4S)-4-Hydroxy-2,3,4,5-tetrahydrodipicolinate. L-Aspartate 4-semialdehyde + Pyruvate <=> (2S,4S)-4-Hydroxy-2,3,4,5-tetrahydrodipicolinate + H2O (R10147, EC 4.3.3.7). Catalysed by 4-hydroxy-tetrahydrodipicolinate synthase: G4Q83_10050.
4) (2S,4S)-4-Hydroxy-2,3,4,5-tetrahydrodipicolinate <=> 2,3,4,5-Tetrahydrodipicolinate. 2,3,4,5-Tetrahydrodipicolinate + NAD+ + H2O <=> (2S,4S)-4-Hydroxy-2,3,4,5-tetrahydrodipicolinate + NADH + H+ (R04198, EC 1.17.1.8). Catalysed by 4-hydroxy-tetrahydrodipicolinate reductase: G4Q83_04620. Alternatively: 2,3,4,5-Tetrahydrodipicolinate + NADP+ + H2O <=> (2S,4S)-4-Hydroxy-2,3,4,5-tetrahydrodipicolinate + NADPH + H+ (R04199, EC 1.17.1.8). Catalysed by 4-hydroxy-tetrahydrodipicolinate reductase: G4Q83_04620.
5) 2,3,4,5-Tetrahydrodipicolinate <=> LL-2,6-Diaminoheptanedioate. Reaction R07613.
6) LL-2,6-Diaminoheptanedioate <=> meso-2,6-Diaminoheptanedioate (R02735, EC 5.1.1.7). Catalysed by diaminopimelate epimerase: G4Q83_15865.
7) meso-2,6-Diaminoheptanedioate <=> L-Lysine. meso-2,6-Diaminoheptanedioate <=> L-Lysine + CO2 (R00451, EC 4.1.1.20). Catalysed by diaminopimelate decarboxylase: G4Q83_07050; bifunctional diaminopimelate decarboxylase / aspartate kinase: G4Q83_06625.

## Ubiquinone biosynthesis, prokaryotes, chorismate (+ polyprenyl-PP) => ubiquinol (module M00117, partly present)
1) Chorismate <=> 4-Hydroxybenzoate. 4-Hydroxybenzoate + Pyruvate <=> Chorismate (R01302, EC 4.1.3.40). Catalysed by chorismate lyase / 3-hydroxybenzoate synthase: G4Q83_20220.
2) 4-Hydroxybenzoate + all-trans-Polyprenyl diphosphate <=> 4-Hydroxy-3-polyprenylbenzoate. all-trans-Polyprenyl diphosphate + 4-Hydroxybenzoate <=> 4-Hydroxy-3-polyprenylbenzoate + Diphosphate (R05000, EC 2.5.1.39). Catalysed by 4-hydroxybenzoate polyprenyltransferase: ubiA (G4Q83_18665).
3) 4-Hydroxy-3-polyprenylbenzoate <=> 2-Polyprenylphenol. Reaction R04985.
4) 2-Polyprenylphenol <=> 2-Polyprenyl-6-hydroxyphenol. Reaction R08768.
5) 2-Polyprenyl-6-hydroxyphenol <=> 2-Polyprenyl-6-methoxyphenol. 2-Polyprenyl-6-hydroxyphenol + S-Adenosyl-L-methionine <=> 2-Polyprenyl-6-methoxyphenol + S-Adenosyl-L-homocysteine (R08769, EC 2.1.1.222). Catalysed by 2-polyprenyl-6-hydroxyphenyl methylase / 3-demethylubiquinone-9 3-methyltransferase: ubiG (G4Q83_12455).
6) 2-Polyprenyl-6-methoxyphenol <=> 2-Methoxy-6-all-trans-polyprenyl-1,4-benzoquinol. 2-Polyprenyl-6-methoxyphenol + Oxygen <=> 2-Methoxy-6-all-trans-polyprenyl-1,4-benzoquinol + H2O (R12658, EC 1.14.13.-). Catalysed by 2-octaprenyl-6-methoxyphenol hydroxylase: ubiH (G4Q83_21990).
7) 2-Methoxy-6-all-trans-polyprenyl-1,4-benzoquinol <=> 5-Methoxy-2-methyl-3-(all-trans-polyprenyl)benzene-1,4-diol. S-Adenosyl-L-methionine + 2-Methoxy-6-all-trans-polyprenyl-1,4-benzoquinol <=> S-Adenosyl-L-homocysteine + 5-Methoxy-2-methyl-3-(all-trans-polyprenyl)benzene-1,4-diol (R09737, EC 2.1.1.201). Catalysed by demethylmenaquinone methyltransferase / 2-methoxy-6-polyprenyl-1,4-benzoquinol methylase: ubiE (G4Q83_15825).
